# Oxidative phosphorylation - Carnobacterium sp. PL17GRE32
KEGG pathway carn00190
Organism: Carnobacterium sp. PL17GRE32 (Prokaryotes > Bacteria > Bacilli > Carnobacterium)
Projected from a reference pathway through KEGG orthologs, so not all of it need apply to this organism.
Class: Metabolism > Energy metabolism

## Genes
  FPV25_00210: V-type ATP synthase subunit A [K02117; EC 7.1.2.2, 7.2.2.1]
  FPV25_04310: V-type ATP synthase subunit A [K02117; EC 7.1.2.2, 7.2.2.1]
  FPV25_00205: V-type ATP synthase subunit B [K02118]
  FPV25_04315: V-type ATP synthase subunit B [K02118]
  FPV25_00235: V-type ATPase subunit [K02119]
  FPV25_04300: V-type ATPase subunit [K02119]
  FPV25_00200: V-type ATP synthase subunit D [K02120]
  FPV25_04320: V-type ATP synthase subunit D [K02120]
  FPV25_04295: hypothetical protein [K02121]
  FPV25_04305: V-type ATP synthase subunit F [K02122]
  FPV25_00230: ATPase [K02123]
  FPV25_04285: V-type ATP synthase subunit I [K02123]
  FPV25_00225: ATPase [K02124]
  FPV25_04290: V-type ATP synthase subunit K [K02124]
  FPV25_00770: manganese-dependent inorganic pyrophosphatase [K15986; EC 3.6.1.1]
  FPV25_01580: RNA degradosome polyphosphate kinase [K00937; EC 2.7.4.1]
